One subsystem of AGORA2 Escherichia coli DEC13A, a genome-scale metabolic model of Escherichia coli DEC13A, version 2.01: 20 reactions and 35 genes.

1. 2-Hydroxy-3-oxoadipate glyoxylate-lyase (carboxylating)
   2-Hydroxy-3-oxoadipate + CO2 <-> 2-Oxoglutarate + glyoxylate + H+  (cytosol)
   Genes: BE02_RS10070

2. glyoxalate carboligase, EC 4.1.1.47
   2 glyoxylate + H+ -> 2-Hydroxy-3-oxopropanoate + CO2  (cytosol)
   Genes: WP_001096878.1 or BE02_RS18230

3. hydroxypyruvate isomerase, EC 5.3.1.22
   3-hydroxypyruvate <-> 2-Hydroxy-3-oxopropanoate  (cytosol)
   Genes: WP_000943556.1 or BE02_RS07795 or BE02_RS18225

4. tartronate semialdehyde reductase irreversible
   2-Hydroxy-3-oxopropanoate + H+ + NADH -> D-glycerate + NAD+  (cytosol)
   Genes: (WP_000765839.1 or BE02_RS05705 or BE02_RS18220 or WP_001303675.1) or (WP_000765839.1 or BE02_RS05705 or BE02_RS18220 or WP_001303675.1)

5. Glycerate Kinase, EC 2.7.1.165, 2.7.1.31
   ATP + D-glycerate -> D-Glycerate 2-phosphate + ADP + H+  (cytosol)
   Genes: WP_000789751.1 or BE02_RS13470 or BE02_RS09405

6. tartronate semialdehyde reductase, NADP, EC 1.1.1.60
   2-Hydroxy-3-oxopropanoate + H+ + NADPH <-> D-glycerate + NADP+  (cytosol)
   Genes: (WP_000765839.1 or BE02_RS05705 or WP_001303675.1 or BE02_RS18220) or (BE02_RS18220 or WP_001303675.1 or BE02_RS05705 or WP_000765839.1)

7. Glyoxylate Oxidase
   glyoxylate + H2O + NAD+ -> 2 H+ + NADH + oxalate(2-)  (cytosol)
   Genes: WP_001075690.1 or WP_000183978.1 or WP_000153502.1

8. Glyoxylate synthase, reversible, EC 2.3.3.9
   CoA + H+ + L-malate <-> Acetyl-CoA + glyoxylate + H2O  (cytosol)
   Genes: 868196.3.3237_45.peg or 868196.3.4363_44.peg

9. Formate Dehydrogenase, EC 1.2.1.2
   Formate + NAD+ -> CO2 + NADH  (cytosol)
   Genes: (BE02_RS01930 or BE02_RS01935) or BE02_RS01945 or BE02_RS01940 or BE02_RS01925

10. Formamide hydro-lyase
   Formamide <-> hydrogen cyanide + H2O  (cytosol)
   Genes: WP_001199390.1

11. lacaldehyde reductase (S-propane-1,2-diol forming), EC 1.1.1.77
   H+ + (S)-lactaldehyde + NADH <-> (S)-propane-1,2-diol + NAD+  (cytosol)
   Genes: (WP_000013588.1 or BE02_RS07530) or (BE02_RS07530 or WP_000013588.1)

12. Phosphoglycolate Phosphatase, EC 3.1.3.18
   2-phosphonatoglycolate(3-) + H2O -> glycolate + phosphate  (cytosol)
   Genes: BE02_RS04510 or WP_001031729.1

13. Glycolate oxidase, EC 1.1.3.15
   glycolate + O2 -> glyoxylate + Hydrogen peroxide  (cytosol)
   Genes: WP_000026117.1 or (unknown gene and BE02_RS06445)

14. Glycolate oxidase, EC 1.1.3.15
   glycolate + Ubiquinone-8 -> glyoxylate + Ubiquinol-8  (cytosol)
   Genes: BE02_RS06455 and BE02_RS06450 and BE02_RS06445

15. Glycolate oxidase, EC 1.1.3.15
   glycolate + Menaquinone 8 -> glyoxylate + Menaquinol 8  (cytosol)
   Genes: BE02_RS06455 and BE02_RS06450 and BE02_RS06445

16. Glycolate oxidase, EC 1.1.3.15
   2-Demethylmenaquinone 8 + glycolate -> 2-Demethylmenaquinol 8 + glyoxylate  (cytosol)
   Genes: BE02_RS06455 and BE02_RS06445 and BE02_RS06450

17. (R,R)-tartrate carboxy-lyase (D-glycerate-forming), irreversible
   H+ + L-tartrate -> CO2 + D-glycerate  (cytosol)
   Genes: BE02_RS12480 and BE02_RS12480

18. L(+)-tartrate dehydratase, EC 4.2.1.32
   L-tartrate -> H2O + Oxaloacetate  (cytosol)
   Genes: BE02_RS06030 or BE02_RS06035

19. tartrate dehydrogenase, EC 1.1.1.93
   NAD+ + L-tartrate <-> H+ + NADH + Oxaloglycolate  (cytosol)
   Genes: (BE02_RS12480 and BE02_RS12480) or BE02_RS12480

20. meso-Tartaric acid:NAD+ oxidoreductase, EC 1.1.1.93
   NAD+ + meso-Tartrate <-> H+ + NADH + Oxaloglycolate  (cytosol)
   Genes: (BE02_RS12480 and BE02_RS12480) or BE02_RS12480

Subsystem: Glyoxylate and dicarboxylate metabolism